D-Alanine metabolism in Clostridiales bacterium 1 7 47FAA  & VE202-28 (metagenomic species pangenome msp_0772)
Subsystem of Gut microbiome atlas model msp_0772, a genome-scale metabolic model of Clostridiales bacterium 1 7 47FAA  & VE202-28 (metagenomic species pangenome msp_0772). It holds 3 reactions.
The model file names no subsystems; reactions are grouped by the subsystem or pathway that their identifiers have in BiGG, VMH, KEGG or MetaCyc, so a group may be only a fragment of its pathway.

1. L-Alanine racemase (rxn00283), EC 5.1.1.1
   L-Alanine ⇌ D-Alanine  (cytosol)

2. D-AlanineD-Alanine ligase (ADP-forming) (rxn00851), EC 6.3.2.4
   ATP + 2 D-Alanine → ADP + Phosphate + H+ + Ala-Ala  (cytosol)

3. D-Alanine:poly(ribitol phosphate) ligase (AMP-forming) (rxn06227), EC 6.1.1.13
   ATP + D-Alanine + (Ribitol phosphate)n ⇌ PPi + AMP + O-D-Alanyl-poly(ribitol phosphate)  (cytosol)